One subsystem of Glutamicibacter_sp_S15_bc15_testmultiplegenomes (TheMEMOLab/SalmonMicrobialGenomeAtlas_SMGA), a genome-scale metabolic model of an organism or community that the file does not name: 4 reactions and 15 genes.
The model file names no subsystems; reactions are grouped by the subsystem or pathway that their identifiers have in BiGG, VMH, KEGG or MetaCyc, so a group may be only a fragment of its pathway.

reaction | equation | compartment | EC | gene rule | PMID
ATP glycerol 3 phosphotransferase | ATP + Glycerol → H+ + ADP + Glycerol 3-phosphate | cytosol | 2.7.1.30 | Glutamicibacter_sp._S15_bc15__testmultiplegenomes.RAST.CDS.2463 | -
ATP glycerone phosphotransferase | ATP + Dihydroxyacetone → H+ + ADP + Dihydroxyacetone phosphate | cytosol | 2.7.1.29 | Glutamicibacter_sp._S15_bc15__testmultiplegenomes.RAST.CDS.15 | -
Glycerol NAD plus oxidoreductase | NAD+ + Glycerol ⇌ H+ + NADH + D-Glyceraldehyde | cytosol | 1.1.1.-, 1.1.1.1, 1.1.1.21 | Glutamicibacter_sp._S15_bc15__testmultiplegenomes.RAST.CDS.315 or Glutamicibacter_sp._S15_bc15__testmultiplegenomes.RAST.CDS.1696 or Glutamicibacter_sp._S15_bc15__testmultiplegenomes.RAST.CDS.648 or Glutamicibacter_sp._S15_bc15__testmultiplegenomes.RAST.CDS.3605 or Glutamicibacter_sp._S15_bc15__testmultiplegenomes.RAST.CDS.312 | -
D Glyceraldehyde NAD plus oxidoreductase | H2O + NAD+ + D-Glyceraldehyde → 2 H+ + NADH + glyc_R | cytosol | 1.2.1.3 | Glutamicibacter_sp._S15_bc15__testmultiplegenomes.RAST.CDS.3865 or Glutamicibacter_sp._S15_bc15__testmultiplegenomes.RAST.CDS.3493 or Glutamicibacter_sp._S15_bc15__testmultiplegenomes.RAST.CDS.306 or Glutamicibacter_sp._S15_bc15__testmultiplegenomes.RAST.CDS.1273 or Glutamicibacter_sp._S15_bc15__testmultiplegenomes.RAST.CDS.646 or Glutamicibacter_sp._S15_bc15__testmultiplegenomes.RAST.CDS.1132 or Glutamicibacter_sp._S15_bc15__testmultiplegenomes.RAST.CDS.3494 or Glutamicibacter_sp._S15_bc15__testmultiplegenomes.RAST.CDS.566 | -

Subsystem: Glycerolipid metabolism